# Cardiolipin Biosynthesis CL(11:0/15:0/i-22:0/24:0) (SMP0184628)

Organism: Homo sapiens
Category: Metabolite Pathway / Metabolic

## Description
Cardiolipin (CL) is an important component of the inner mitochondrial membrane where it constitutes about 20% of the total lipid composition. It is essential for the optimal function of numerous enzymes that are involved in mitochondrial energy metabolism (Wikipedia). Cardiolipin biosynthesis occurs mainly in the mitochondria, but there also exists an alternative synthesis route for CDP-diacylglycerol that takes place in the endoplasmic reticulum. This second route may supplement this pathway. All membrane-localized enzymes are coloured dark green in the image. First, dihydroxyacetone phosphate (or glycerone phosphate) from glycolysis is used by the cytosolic enzyme glycerol-3-phosphate dehydrogenase [NAD(+)] to synthesize sn-glycerol 3-phosphate. Second, the mitochondrial outer membrane enzyme glycerol-3-phosphate acyltransferase esterifies an acyl-group to the sn-1 position of sn-glycerol 3-phosphate to form 1-acyl-sn-glycerol 3-phosphate (lysophosphatidic acid or LPA). Third, the enzyme 1-acyl-sn-glycerol-3-phosphate acyltransferase converts LPA into phosphatidic acid (PA or 1,2-diacyl-sn-glycerol 3-phosphate) by esterifying an acyl-group to the sn-2 position of the glycerol backbone. PA is then transferred to the inner mitochondrial membrane to continue cardiolipin synthesis. Fourth, magnesium-dependent phosphatidate cytidylyltransferase catalyzes the conversion of PA into CDP-diacylglycerol. Fifth, CDP-diacylglycerol--glycerol-3-phosphate 3-phosphatidyltransferase synthesizes phosphatidylglycerophosphate (PGP). Sixth, phosphatidylglycerophosphatase and protein-tyrosine phosphatase dephosphorylates PGP to form phosphatidylglycerol (PG). Last, cardiolipin synthase catalyzes the synthesis of cardiolipin by transferring a phosphatidyl group from a second CDP-diacylglycerol to PG. It requires a divalent metal cation cofactor.

## References
PMID 16678169, PMID 21173190, PMID 22409430, PMID 18238778, PMID 16460752, PMID 24549054, PMID 7772607, PMID 14702039, PMID 17974005